A KEGG organism pathway
Organism: Candidatus Ruthia magnifica (Calyptogena magnifica) (Prokaryotes > Bacteria > other Gammaproteobacteria > Ruthturnera)
Genes are placed on KEGG's reference pathway by orthology. The organism may not use every step.

## Reaction sequence 1
(1) Pyruvate => (S)-2-Acetolactate. (S)-2-Acetolactate + CO2 <=> 2 Pyruvate (R00226, EC 2.2.1.6). Catalysed by acetolactate synthase I/II/III large subunit: Rmag_0445; acetolactate synthase I/III small subunit: Rmag_0446.
(2) (S)-2-Acetolactate <=> 3-Hydroxy-3-methyl-2-oxobutanoic acid (R05071, EC 1.1.1.86). Catalysed by ketol-acid reductoisomerase: Rmag_0447.
(3) 3-Hydroxy-3-methyl-2-oxobutanoic acid => (R)-2,3-Dihydroxy-3-methylbutanoate. (R)-2,3-Dihydroxy-3-methylbutanoate + NADP+ <=> 3-Hydroxy-3-methyl-2-oxobutanoic acid + NADPH + H+ (R04440, EC 1.1.1.86). Catalysed by ketol-acid reductoisomerase: Rmag_0447.
Alternative to steps 2-3: (S)-2-Acetolactate => (R)-2,3-Dihydroxy-3-methylbutanoate. (R)-2,3-Dihydroxy-3-methylbutanoate + NADP+ <=> (S)-2-Acetolactate + NADPH + H+ (R04439, EC 1.1.1.86). Catalysed by ketol-acid reductoisomerase: Rmag_0447.
(4) (R)-2,3-Dihydroxy-3-methylbutanoate => 3-Methyl-2-oxobutanoic acid. (R)-2,3-Dihydroxy-3-methylbutanoate <=> 3-Methyl-2-oxobutanoic acid + H2O (R04441, EC 4.2.1.9). Catalysed by dihydroxy-acid dehydratase: Rmag_0529.
(5) 3-Methyl-2-oxobutanoic acid <=> L-Valine. L-Valine + 2-Oxoglutarate <=> 3-Methyl-2-oxobutanoic acid + L-Glutamate (R01214, EC 2.6.1.42). Catalysed by branched-chain amino acid aminotransferase: Rmag_0584.
(6) New starting compound: 2-Oxobutanoate => (S)-2-Aceto-2-hydroxybutanoate. Pyruvate + 2-Oxobutanoate <=> (S)-2-Aceto-2-hydroxybutanoate + CO2 (R08648, EC 2.2.1.6). Catalysed by acetolactate synthase I/II/III large subunit: Rmag_0445; acetolactate synthase I/III small subunit: Rmag_0446.
(7) (S)-2-Aceto-2-hydroxybutanoate <=> (R)-3-Hydroxy-3-methyl-2-oxopentanoate (R05069, EC 1.1.1.86). Catalysed by ketol-acid reductoisomerase: Rmag_0447.
(8) (R)-3-Hydroxy-3-methyl-2-oxopentanoate => (R)-2,3-Dihydroxy-3-methylpentanoate. (R)-2,3-Dihydroxy-3-methylpentanoate + NADP+ <=> (R)-3-Hydroxy-3-methyl-2-oxopentanoate + NADPH + H+ (R05068, EC 1.1.1.86). Catalysed by ketol-acid reductoisomerase: Rmag_0447.
(9) (R)-2,3-Dihydroxy-3-methylpentanoate => (S)-3-Methyl-2-oxopentanoic acid. (R)-2,3-Dihydroxy-3-methylpentanoate <=> (S)-3-Methyl-2-oxopentanoic acid + H2O (R05070, EC 4.2.1.9). Catalysed by dihydroxy-acid dehydratase: Rmag_0529.
(10) (S)-3-Methyl-2-oxopentanoic acid <=> L-Isoleucine. L-Isoleucine + 2-Oxoglutarate <=> (S)-3-Methyl-2-oxopentanoic acid + L-Glutamate (R02199, EC 2.6.1.42). Catalysed by branched-chain amino acid aminotransferase: Rmag_0584.

## Reaction sequence 2
(1) L-Aspartate => 4-Phospho-L-aspartate. ATP + L-Aspartate <=> ADP + 4-Phospho-L-aspartate (R00480, EC 2.7.2.4). Catalysed by aspartate kinase: Rmag_0585.
(2) 4-Phospho-L-aspartate => L-Aspartate 4-semialdehyde. L-Aspartate 4-semialdehyde + Orthophosphate + NADP+ <=> 4-Phospho-L-aspartate + NADPH + H+ (R02291, EC 1.2.1.11). Catalysed by aspartate-semialdehyde dehydrogenase: Rmag_0951.
(3) L-Aspartate 4-semialdehyde => (2S,4S)-4-Hydroxy-2,3,4,5-tetrahydrodipicolinate. L-Aspartate 4-semialdehyde + Pyruvate <=> (2S,4S)-4-Hydroxy-2,3,4,5-tetrahydrodipicolinate + H2O (R10147, EC 4.3.3.7). Catalysed by 4-hydroxy-tetrahydrodipicolinate synthase: Rmag_0278.
(4) (2S,4S)-4-Hydroxy-2,3,4,5-tetrahydrodipicolinate => 2,3,4,5-Tetrahydrodipicolinate. 2,3,4,5-Tetrahydrodipicolinate + NAD+ + H2O <=> (2S,4S)-4-Hydroxy-2,3,4,5-tetrahydrodipicolinate + NADH + H+ (R04198, EC 1.17.1.8). Catalysed by 4-hydroxy-tetrahydrodipicolinate reductase: Rmag_0828. Alternatively: 2,3,4,5-Tetrahydrodipicolinate + NADP+ + H2O <=> (2S,4S)-4-Hydroxy-2,3,4,5-tetrahydrodipicolinate + NADPH + H+ (R04199, EC 1.17.1.8). Catalysed by 4-hydroxy-tetrahydrodipicolinate reductase: Rmag_0828.
(5) 2,3,4,5-Tetrahydrodipicolinate => N-Succinyl-2-L-amino-6-oxoheptanedioate. Succinyl-CoA + 2,3,4,5-Tetrahydrodipicolinate + H2O <=> CoA + N-Succinyl-2-L-amino-6-oxoheptanedioate (R04365, EC 2.3.1.117). Catalysed by 2,3,4,5-tetrahydropyridine-2,6-dicarboxylate N-succinyltransferase: Rmag_0074.
(6) N-Succinyl-2-L-amino-6-oxoheptanedioate => N-Succinyl-LL-2,6-diaminoheptanedioate. N-Succinyl-LL-2,6-diaminoheptanedioate + 2-Oxoglutarate <=> N-Succinyl-2-L-amino-6-oxoheptanedioate + L-Glutamate (R04475, EC 2.6.1.17). Catalysed by acetylornithine/N-succinyldiaminopimelate aminotransferase: Rmag_0453.
(7) N-Succinyl-LL-2,6-diaminoheptanedioate => LL-2,6-Diaminoheptanedioate. N-Succinyl-LL-2,6-diaminoheptanedioate + H2O <=> Succinate + LL-2,6-Diaminoheptanedioate (R02734, EC 3.5.1.18). Catalysed by succinyl-diaminopimelate desuccinylase: Rmag_0274.
(8) LL-2,6-Diaminoheptanedioate <=> meso-2,6-Diaminoheptanedioate (R02735, EC 5.1.1.7). Catalysed by diaminopimelate epimerase: Rmag_0550.
(9) meso-2,6-Diaminoheptanedioate => L-Lysine. meso-2,6-Diaminoheptanedioate <=> L-Lysine + CO2 (R00451, EC 4.1.1.20). Catalysed by diaminopimelate decarboxylase: Rmag_0103.

## Reaction sequence 3
(1) 5-Phospho-alpha-D-ribose 1-diphosphate => 1-(5-Phospho-D-ribosyl)-ATP. 1-(5-Phospho-D-ribosyl)-ATP + Diphosphate <=> ATP + 5-Phospho-alpha-D-ribose 1-diphosphate (R01071, EC 2.4.2.17). Catalysed by ATP phosphoribosyltransferase: Rmag_0601; ATP phosphoribosyltransferase regulatory subunit: Rmag_0532.
(2) 1-(5-Phospho-D-ribosyl)-ATP => Phosphoribosyl-AMP. 1-(5-Phospho-D-ribosyl)-ATP + H2O <=> Phosphoribosyl-AMP + Diphosphate (R04035, EC 3.6.1.31). Catalysed by phosphoribosyl-ATP pyrophosphohydrolase: Rmag_0288.
(3) Phosphoribosyl-AMP => 5-(5-Phospho-D-ribosylaminoformimino)-1-(5-phosphoribosyl)-imidazole-4-carboxamide. Phosphoribosyl-AMP + H2O <=> 5-(5-Phospho-D-ribosylaminoformimino)-1-(5-phosphoribosyl)-imidazole-4-carboxamide (R04037, EC 3.5.4.19). Catalysed by phosphoribosyl-AMP cyclohydrolase: Rmag_0289.
(4) 5-(5-Phospho-D-ribosylaminoformimino)-1-(5-phosphoribosyl)-imidazole-4-carboxamide <=> N-(5'-Phospho-D-1'-ribulosylformimino)-5-amino-1-(5''-phospho-D-ribosyl)-4-imidazolecarboxamide (R04640, EC 5.3.1.16). Catalysed by phosphoribosylformimino-5-aminoimidazole carboxamide ribotide isomerase: Rmag_0977.
(5) N-(5'-Phospho-D-1'-ribulosylformimino)-5-amino-1-(5''-phospho-D-ribosyl)-4-imidazolecarboxamide => D-erythro-1-(Imidazol-4-yl)glycerol 3-phosphate. N-(5'-Phospho-D-1'-ribulosylformimino)-5-amino-1-(5''-phospho-D-ribosyl)-4-imidazolecarboxamide + L-Glutamine <=> D-erythro-1-(Imidazol-4-yl)glycerol 3-phosphate + 1-(5'-Phosphoribosyl)-5-amino-4-imidazolecarboxamide + L-Glutamate (R04558, EC 4.3.2.10). Catalysed by imidazole glycerol-phosphate synthase subunit HisF: Rmag_0028; imidazole glycerol-phosphate synthase subunit HisH: Rmag_0949.
(6) D-erythro-1-(Imidazol-4-yl)glycerol 3-phosphate => 3-(Imidazol-4-yl)-2-oxopropyl phosphate. D-erythro-1-(Imidazol-4-yl)glycerol 3-phosphate <=> 3-(Imidazol-4-yl)-2-oxopropyl phosphate + H2O (R03457, EC 4.2.1.19). Catalysed by imidazoleglycerol-phosphate dehydratase: Rmag_0950.
(7) 3-(Imidazol-4-yl)-2-oxopropyl phosphate => L-Histidinol phosphate. L-Histidinol phosphate + 2-Oxoglutarate <=> 3-(Imidazol-4-yl)-2-oxopropyl phosphate + L-Glutamate (R03243, EC 2.6.1.9). Catalysed by histidinol-phosphate aminotransferase: Rmag_0625, Rmag_0953.
(8) L-Histidinol phosphate => L-Histidinol. L-Histidinol phosphate + H2O <=> L-Histidinol + Orthophosphate (R03013, EC 3.1.3.15). Catalysed by histidinol-phosphatase: Rmag_0223.
(9) L-Histidinol => L-Histidinal. L-Histidinol + NAD+ <=> L-Histidinal + NADH + H+ (R03012, EC 1.1.1.23). Catalysed by histidinol dehydrogenase: Rmag_0602.
(10) L-Histidinal => L-Histidine. L-Histidinal + H2O + NAD+ <=> L-Histidine + NADH + H+ (R01163, EC 1.1.1.23). Catalysed by histidinol dehydrogenase: Rmag_0602.

## Reaction sequence 4
(1) Phosphoenolpyruvate + D-Erythrose 4-phosphate => 2-Dehydro-3-deoxy-D-arabino-heptonate 7-phosphate. Phosphoenolpyruvate + D-Erythrose 4-phosphate + H2O <=> 2-Dehydro-3-deoxy-D-arabino-heptonate 7-phosphate + Orthophosphate (R01826, EC 2.5.1.54). Catalysed by 3-deoxy-7-phosphoheptulonate synthase: Rmag_0305.
(2) 2-Dehydro-3-deoxy-D-arabino-heptonate 7-phosphate => 3-Dehydroquinate. 2-Dehydro-3-deoxy-D-arabino-heptonate 7-phosphate <=> 3-Dehydroquinate + Orthophosphate (R03083, EC 4.2.3.4). Catalysed by 3-dehydroquinate synthase: Rmag_0341.
(3) 3-Dehydroquinate => 3-Dehydroshikimate. 3-Dehydroquinate <=> 3-Dehydroshikimate + H2O (R03084, EC 4.2.1.10). Catalysed by 3-dehydroquinate dehydratase II: Rmag_1058.
(4) 3-Dehydroshikimate => Shikimate. Shikimate + NADP+ <=> 3-Dehydroshikimate + NADPH + H+ (R02413, EC 1.1.1.25). Catalysed by shikimate dehydrogenase: Rmag_0435.
(5) Shikimate => Shikimate 3-phosphate. ATP + Shikimate <=> ADP + Shikimate 3-phosphate (R02412, EC 2.7.1.71). Catalysed by shikimate kinase: Rmag_0583.
(6) Shikimate 3-phosphate => 5-O-(1-Carboxyvinyl)-3-phosphoshikimate. Phosphoenolpyruvate + Shikimate 3-phosphate <=> Orthophosphate + 5-O-(1-Carboxyvinyl)-3-phosphoshikimate (R03460, EC 2.5.1.19). Catalysed by 3-phosphoshikimate 1-carboxyvinyltransferase: Rmag_0623.
(7) 5-O-(1-Carboxyvinyl)-3-phosphoshikimate => Chorismate. 5-O-(1-Carboxyvinyl)-3-phosphoshikimate <=> Chorismate + Orthophosphate (R01714, EC 4.2.3.5). Catalysed by chorismate synthase: Rmag_0430.

## Reaction sequence 5
(1) Chorismate => Anthranilate. Chorismate + Ammonia <=> Anthranilate + Pyruvate + H2O (R00985, EC 4.1.3.27). Catalysed by anthranilate synthase component I: Rmag_0809; anthranilate synthase component II: Rmag_0931. Alternatively: Chorismate + L-Glutamine <=> Anthranilate + Pyruvate + L-Glutamate (R00986, EC 4.1.3.27). Catalysed by anthranilate synthase component I: Rmag_0809; anthranilate synthase component II: Rmag_0931.
(2) Anthranilate => N-(5-Phospho-D-ribosyl)anthranilate. N-(5-Phospho-D-ribosyl)anthranilate + Diphosphate <=> Anthranilate + 5-Phospho-alpha-D-ribose 1-diphosphate (R01073, EC 2.4.2.18). Catalysed by anthranilate phosphoribosyltransferase: Rmag_0112.
(3) N-(5-Phospho-D-ribosyl)anthranilate <=> 1-(2-Carboxyphenylamino)-1-deoxy-D-ribulose 5-phosphate (R03509, EC 5.3.1.24). Catalysed by phosphoribosylanthranilate isomerase: Rmag_1032.
(4) 1-(2-Carboxyphenylamino)-1-deoxy-D-ribulose 5-phosphate => Indoleglycerol phosphate. 1-(2-Carboxyphenylamino)-1-deoxy-D-ribulose 5-phosphate <=> Indoleglycerol phosphate + CO2 + H2O (R03508, EC 4.1.1.48). Catalysed by indole-3-glycerol phosphate synthase: Rmag_0832.
(5) Indoleglycerol phosphate => L-Tryptophan. L-Serine + Indoleglycerol phosphate <=> L-Tryptophan + D-Glyceraldehyde 3-phosphate + H2O (R02722, EC 4.2.1.20). Catalysed by tryptophan synthase alpha chain: Rmag_1025; tryptophan synthase beta chain: Rmag_1031.

## Reaction sequence 6
(1) Glycerone phosphate <=> D-Glyceraldehyde 3-phosphate. D-Glyceraldehyde 3-phosphate <=> Glycerone phosphate (R01015, EC 5.3.1.1). Catalysed by triosephosphate isomerase (TIM): Rmag_1076.
(2) D-Glyceraldehyde 3-phosphate <=> 3-Phospho-D-glyceroyl phosphate. D-Glyceraldehyde 3-phosphate + Orthophosphate + NAD+ <=> 3-Phospho-D-glyceroyl phosphate + NADH + H+ (R01061, EC 1.2.1.12). Catalysed by glyceraldehyde 3-phosphate dehydrogenase (phosphorylating): Rmag_0063.
(3) 3-Phospho-D-glyceroyl phosphate <=> 3-Phospho-D-glycerate. ATP + 3-Phospho-D-glycerate <=> ADP + 3-Phospho-D-glyceroyl phosphate (R01512, EC 2.7.2.3). Catalysed by phosphoglycerate kinase: Rmag_0065.
(4) 3-Phospho-D-glycerate <=> 2-Phospho-D-glycerate. 2-Phospho-D-glycerate <=> 3-Phospho-D-glycerate (R01518, EC 5.4.2.12). Catalysed by 2,3-bisphosphoglycerate-independent phosphoglycerate mutase: Rmag_1070.
(5) 2-Phospho-D-glycerate <=> Phosphoenolpyruvate. 2-Phospho-D-glycerate <=> Phosphoenolpyruvate + H2O (R00658, EC 4.2.1.11). Catalysed by enolase 1/2/3: Rmag_0351.
(6) Phosphoenolpyruvate => Pyruvate. ATP + Pyruvate <=> ADP + Phosphoenolpyruvate (R00200, EC 2.7.1.40). Catalysed by pyruvate kinase: Rmag_0066.

## Reaction sequence 7
(1) L-Glutamate => N-Acetyl-L-glutamate. Acetyl-CoA + L-Glutamate <=> CoA + N-Acetyl-L-glutamate (R00259, EC 2.3.1.1). Catalysed by amino-acid N-acetyltransferase: Rmag_0528; glutamate N-acetyltransferase / amino-acid N-acetyltransferase: Rmag_0704.
(2) N-Acetyl-L-glutamate => N-Acetyl-L-glutamate 5-phosphate. ATP + N-Acetyl-L-glutamate <=> ADP + N-Acetyl-L-glutamate 5-phosphate (R02649, EC 2.7.2.8). Catalysed by acetylglutamate kinase: Rmag_0232.
(3) N-Acetyl-L-glutamate 5-phosphate => N-Acetyl-L-glutamate 5-semialdehyde. N-Acetyl-L-glutamate 5-semialdehyde + Orthophosphate + NADP+ <=> N-Acetyl-L-glutamate 5-phosphate + NADPH + H+ (R03443, EC 1.2.1.38). Catalysed by N-acetyl-gamma-glutamyl-phosphate reductase: Rmag_1061.
(4) N-Acetyl-L-glutamate 5-semialdehyde => N-Acetylornithine. N-Acetylornithine + 2-Oxoglutarate <=> N-Acetyl-L-glutamate 5-semialdehyde + L-Glutamate (R02283, EC 2.6.1.11). Catalysed by acetylornithine/N-succinyldiaminopimelate aminotransferase: Rmag_0453.
(5) N-Acetylornithine => L-Ornithine. N-Acetylornithine + L-Glutamate <=> L-Ornithine + N-Acetyl-L-glutamate (R02282, EC 2.3.1.35). Catalysed by glutamate N-acetyltransferase / amino-acid N-acetyltransferase: Rmag_0704.

## Reaction sequence 8
(1) 3-Phospho-D-glycerate <=> 3-Phosphonooxypyruvate. 3-Phospho-D-glycerate + NAD+ <=> 3-Phosphonooxypyruvate + NADH + H+ (R01513, EC 1.1.1.95). Catalysed by D-3-phosphoglycerate dehydrogenase / 2-oxoglutarate reductase: Rmag_0627.
(2) 3-Phosphonooxypyruvate <=> O-Phospho-L-serine. O-Phospho-L-serine + 2-Oxoglutarate <=> 3-Phosphonooxypyruvate + L-Glutamate (R04173, EC 2.6.1.52). Catalysed by phosphoserine aminotransferase: Rmag_0628.
(3) O-Phospho-L-serine => L-Serine. O-Phospho-L-serine + H2O <=> L-Serine + Orthophosphate (R00582, EC 3.1.3.3). Catalysed by phosphoserine phosphatase: Rmag_0271.

## Reaction sequence 9
(1) Oxaloacetate + Acetyl-CoA => Citrate. Citrate + CoA <=> Acetyl-CoA + H2O + Oxaloacetate (R00351, EC 2.3.3.5). Catalysed by 2-methylcitrate synthase: Rmag_1063.
(2) Citrate => Isocitrate. Citrate <=> cis-Aconitate + H2O (R01325, EC 4.2.1.3). Catalysed by aconitate hydratase 2 / 2-methylisocitrate dehydratase: Rmag_0992. Then: Isocitrate <=> cis-Aconitate + H2O (R01900, EC 4.2.1.3). Catalysed by aconitate hydratase 2 / 2-methylisocitrate dehydratase: Rmag_0992. Alternatively: Citrate <=> Isocitrate (R01324, EC 4.2.1.3). Catalysed by aconitate hydratase 2 / 2-methylisocitrate dehydratase: Rmag_0992.
(3) Isocitrate => 2-Oxoglutarate. Isocitrate + NADP+ <=> Oxalosuccinate + NADPH + H+ (R01899, EC 1.1.1.42). Catalysed by isocitrate dehydrogenase: Rmag_0423. Then: Oxalosuccinate <=> 2-Oxoglutarate + CO2 (R00268, EC 1.1.1.42). Catalysed by isocitrate dehydrogenase: Rmag_0423. Alternatively: Isocitrate + NADP+ <=> 2-Oxoglutarate + CO2 + NADPH + H+ (R00267, EC 1.1.1.42). Catalysed by isocitrate dehydrogenase: Rmag_0423.

## Reaction sequence 10
(1) L-Glutamate => L-Glutamyl 5-phosphate. ATP + L-Glutamate <=> ADP + L-Glutamyl 5-phosphate (R00239, EC 2.7.2.11). Catalysed by glutamate 5-kinase: Rmag_0413.
(2) L-Glutamyl 5-phosphate => L-Glutamate 5-semialdehyde. L-Glutamate 5-semialdehyde + Orthophosphate + NADP+ <=> L-Glutamyl 5-phosphate + NADPH + H+ (R03313, EC 1.2.1.41). Catalysed by glutamate-5-semialdehyde dehydrogenase: Rmag_0133.
(3) L-Glutamate 5-semialdehyde => (S)-1-Pyrroline-5-carboxylate. L-Glutamate 5-semialdehyde <=> (S)-1-Pyrroline-5-carboxylate + H2O (R03314). Non-enzymatic.
(4) (S)-1-Pyrroline-5-carboxylate => L-Proline. L-Proline + NADP+ <=> (S)-1-Pyrroline-5-carboxylate + NADPH + H+ (R01251, EC 1.5.1.2). Catalysed by pyrroline-5-carboxylate reductase: Rmag_0116.

## Reaction sequence 11
(1) Carbamoyl phosphate + L-Ornithine => L-Citrulline. Carbamoyl phosphate + L-Ornithine <=> Orthophosphate + L-Citrulline (R01398, EC 2.1.3.3). Catalysed by ornithine carbamoyltransferase: Rmag_0452.
(2) L-Citrulline + L-Aspartate => N-(L-Arginino)succinate. ATP + L-Citrulline + L-Aspartate <=> AMP + Diphosphate + N-(L-Arginino)succinate (R01954, EC 6.3.4.5). Catalysed by argininosuccinate synthase: Rmag_0151.
(3) N-(L-Arginino)succinate => L-Arginine + Fumarate. N-(L-Arginino)succinate <=> Fumarate + L-Arginine (R01086, EC 4.3.2.1). Catalysed by argininosuccinate lyase: Rmag_0784.

## Reaction sequence 12 (genes listed for only part of it)
(1) L-Aspartate => 4-Phospho-L-aspartate. Reaction R00480 (Rmag_0585), as in step 1 of reaction sequence 2.
(2) 4-Phospho-L-aspartate => L-Aspartate 4-semialdehyde. Reaction R02291 (Rmag_0951), as in step 2 of reaction sequence 2.
(3) L-Aspartate 4-semialdehyde => L-Homoserine. L-Homoserine + NAD+ <=> L-Aspartate 4-semialdehyde + NADH + H+ (R01773, EC 1.1.1.3). Catalysed by homoserine dehydrogenase: Rmag_0769. Alternatively: L-Homoserine + NADP+ <=> L-Aspartate 4-semialdehyde + NADPH + H+ (R01775, EC 1.1.1.3). Catalysed by homoserine dehydrogenase: Rmag_0769.
(4) L-Homoserine => O-Succinyl-L-homoserine. Succinyl-CoA + L-Homoserine <=> CoA + O-Succinyl-L-homoserine (R01777, EC 2.3.1.46). Catalysed by homoserine O-succinyltransferase/O-acetyltransferase: Rmag_0018.
(5) O-Succinyl-L-homoserine => L-Cystathionine. Reaction R03260. No gene is listed for this step.
(6) From the product of step 3: L-Homoserine => O-Phospho-L-homoserine. Reaction R01771. No gene is listed for this step.
(7) O-Phospho-L-homoserine => L-Cystathionine. Reaction R13363. No gene is listed for this step.
(8) L-Cystathionine => L-Homocysteine. Reaction R01286. No gene is listed for this step.
(9) L-Homocysteine => L-Methionine. 5-Methyltetrahydropteroyltri-L-glutamate + L-Homocysteine <=> Tetrahydropteroyltri-L-glutamate + L-Methionine (R04405, EC 2.1.1.14). Catalysed by 5-methyltetrahydropteroyltriglutamate--homocysteine methyltransferase: Rmag_0985.

## Reaction sequence 13 (genes listed for only part of it)
(1) D-Fructose 6-phosphate + D-Glyceraldehyde 3-phosphate <=> D-Erythrose 4-phosphate + D-Xylulose 5-phosphate (R01067, EC 2.2.1.1). Catalysed by transketolase: Rmag_0062.
(2) D-Erythrose 4-phosphate + D-Fructose 6-phosphate <=> Sedoheptulose 7-phosphate + D-Glyceraldehyde 3-phosphate. Reaction R08575. No gene is listed for this step.
(3) Sedoheptulose 7-phosphate + D-Glyceraldehyde 3-phosphate <=> D-Ribose 5-phosphate + D-Xylulose 5-phosphate (R01641, EC 2.2.1.1). Catalysed by transketolase: Rmag_0062.
(4) D-Xylulose 5-phosphate <=> D-Ribulose 5-phosphate. D-Ribulose 5-phosphate <=> D-Xylulose 5-phosphate (R01529, EC 5.1.3.1). Catalysed by ribulose-phosphate 3-epimerase: Rmag_1071.
(5) D-Ribulose 5-phosphate <=> D-Ribose 5-phosphate. D-Ribose 5-phosphate <=> D-Ribulose 5-phosphate (R01056, EC 5.3.1.6). Catalysed by ribose 5-phosphate isomerase A: Rmag_0227.

## Reaction sequence 14
(1) Chorismate <=> Prephenate (R01715, EC 5.4.99.5). Catalysed by chorismate mutase / prephenate dehydratase: Rmag_0626.
(2) Prephenate => 3-(4-Hydroxyphenyl)pyruvate. Prephenate + NAD+ <=> 3-(4-Hydroxyphenyl)pyruvate + CO2 + NADH + H+ (R01728, EC 1.3.1.12). Catalysed by prephenate dehydrogenase: Rmag_0624.
(3) 3-(4-Hydroxyphenyl)pyruvate => L-Tyrosine. L-Tyrosine + 2-Oxoglutarate <=> 3-(4-Hydroxyphenyl)pyruvate + L-Glutamate (R00734, EC 2.6.1.1, 2.6.1.9). Catalysed by aspartate aminotransferase: Rmag_0425; histidinol-phosphate aminotransferase: Rmag_0625, Rmag_0953.

## Reaction sequence 15 (genes listed for only part of it)
(1) Pyruvate => (R)-2-Methylmalate. Reaction R07399. No gene is listed for this step.
(2) (R)-2-Methylmalate => 2-Methylmaleate. (R)-2-Methylmalate <=> 2-Methylmaleate + H2O (R03896, EC 4.2.1.35). Catalysed by 3-isopropylmalate/(R)-2-methylmalate dehydratase large subunit: Rmag_0372; 3-isopropylmalate/(R)-2-methylmalate dehydratase small subunit: Rmag_0371.
(3) 2-Methylmaleate => D-erythro-3-Methylmalate. 2-Methylmaleate + H2O <=> D-erythro-3-Methylmalate (R03898, EC 4.2.1.35). Catalysed by 3-isopropylmalate/(R)-2-methylmalate dehydratase large subunit: Rmag_0372; 3-isopropylmalate/(R)-2-methylmalate dehydratase small subunit: Rmag_0371.
(4) D-erythro-3-Methylmalate => 2-Oxobutanoate. 2-Oxobutanoate + CO2 + NADH + H+ <=> D-erythro-3-Methylmalate + NAD+ (R00994, EC 1.1.1.85). Catalysed by 3-isopropylmalate dehydrogenase: Rmag_0099.

## Reaction sequence 16 (genes listed for only part of it)
(1) D-Ribulose 5-phosphate + Formaldehyde <=> D-arabino-Hex-3-ulose 6-phosphate. Reaction R05338. No gene is listed for this step.
(2) D-arabino-Hex-3-ulose 6-phosphate <=> D-Fructose 6-phosphate. Reaction R05339. No gene is listed for this step.
(3) D-Fructose 6-phosphate <=> D-Fructose 1,6-bisphosphate. ATP + D-Fructose 6-phosphate <=> ADP + D-Fructose 1,6-bisphosphate (R00756, EC 2.7.1.11). Catalysed by ATP-dependent phosphofructokinase / diphosphate-dependent phosphofructokinase: Rmag_0094.
(4) D-Fructose 1,6-bisphosphate <=> D-Glyceraldehyde 3-phosphate. D-Fructose 1,6-bisphosphate <=> Glycerone phosphate + D-Glyceraldehyde 3-phosphate (R01068, EC 4.1.2.13). Catalysed by fructose-bisphosphate aldolase, class II: Rmag_0067.

## Further reactions
L-Methionine => S-Adenosyl-L-methionine. Orthophosphate + Diphosphate + S-Adenosyl-L-methionine <=> ATP + L-Methionine + H2O (R00177, EC 2.5.1.6). Catalysed by S-adenosylmethionine synthetase: Rmag_0738.
O-Phospho-L-homoserine => L-Threonine. O-Phospho-L-homoserine + H2O <=> L-Threonine + Orthophosphate (R01466, EC 4.2.3.1). Catalysed by threonine synthase: Rmag_0770.
Prephenate => Phenylpyruvate. Prephenate <=> Phenylpyruvate + H2O + CO2 (R01373, EC 4.2.1.51). Catalysed by chorismate mutase / prephenate dehydratase: Rmag_0626.
Phenylpyruvate => L-Phenylalanine. L-Phenylalanine + 2-Oxoglutarate <=> Phenylpyruvate + L-Glutamate (R00694, EC 2.6.1.1, 2.6.1.9). Catalysed by aspartate aminotransferase: Rmag_0425; histidinol-phosphate aminotransferase: Rmag_0625, Rmag_0953.
L-Arogenate => L-Phenylalanine. L-Arogenate <=> L-Phenylalanine + H2O + CO2 (R00691, EC 4.2.1.51). Catalysed by chorismate mutase / prephenate dehydratase: Rmag_0626.
L-Serine => O-Acetyl-L-serine. L-Serine + Acetyl-CoA <=> O-Acetyl-L-serine + CoA (R00586, EC 2.3.1.30). Catalysed by serine O-acetyltransferase: Rmag_0579.
D-Ribose 5-phosphate => 5-Phospho-alpha-D-ribose 1-diphosphate. ATP + D-Ribose 5-phosphate <=> AMP + 5-Phospho-alpha-D-ribose 1-diphosphate (R01049, EC 2.7.6.1). Catalysed by ribose-phosphate pyrophosphokinase: Rmag_0109.
3-Methyl-2-oxobutanoic acid => alpha-Isopropylmalate. alpha-Isopropylmalate + CoA <=> Acetyl-CoA + 3-Methyl-2-oxobutanoic acid + H2O (R01213, EC 2.3.3.13). Catalysed by 2-isopropylmalate synthase: Rmag_0449.
alpha-Isopropylmalate => (2R,3S)-3-Isopropylmalate. (2R,3S)-3-Isopropylmalate <=> alpha-Isopropylmalate (R10170, EC 4.2.1.33). Catalysed by 3-isopropylmalate/(R)-2-methylmalate dehydratase large subunit: Rmag_0372; 3-isopropylmalate/(R)-2-methylmalate dehydratase small subunit: Rmag_0371.
(2R,3S)-3-Isopropylmalate => 4-Methyl-2-oxopentanoate. (2R,3S)-3-Isopropylmalate + NAD+ <=> 4-Methyl-2-oxopentanoate + CO2 + NADH + H+ (R10052, EC 1.1.1.85). Catalysed by 3-isopropylmalate dehydrogenase: Rmag_0099.
L-Aspartate <=> Oxaloacetate. L-Aspartate + 2-Oxoglutarate <=> Oxaloacetate + L-Glutamate (R00355, EC 2.6.1.1). Catalysed by aspartate aminotransferase: Rmag_0425.
L-Aspartate => L-Asparagine. ATP + L-Aspartate + L-Glutamine + H2O <=> AMP + Diphosphate + L-Asparagine + L-Glutamate (R00578, EC 6.3.5.4). Catalysed by asparagine synthase (glutamine-hydrolysing): Rmag_0373.
L-Glutamate => L-Glutamine. ATP + L-Glutamate + Ammonia <=> ADP + Orthophosphate + L-Glutamine (R00253, EC 6.3.1.2). Catalysed by glutamine synthetase: Rmag_0498.
L-Glutamine => L-Glutamate. 2 L-Glutamate + NADP+ <=> L-Glutamine + 2-Oxoglutarate + NADPH + H+ (R00114, EC 1.4.1.13). Catalysed by glutamate synthase (NADPH) large chain: Rmag_1018; glutamate synthase (NADPH) small chain: Rmag_0871.
Glycine <=> L-Serine. 5,10-Methylenetetrahydrofolate + Glycine + H2O <=> Tetrahydrofolate + L-Serine (R00945, EC 2.1.2.1). Catalysed by glycine hydroxymethyltransferase: Rmag_0632.
(S)-1-Pyrroline-5-carboxylate => L-Proline. L-Proline + NAD+ <=> (S)-1-Pyrroline-5-carboxylate + NADH + H+ (R01248, EC 1.5.1.2). Catalysed by pyrroline-5-carboxylate reductase: Rmag_0116.
O-Acetyl-L-serine => S-Sulfo-L-cysteine. O-Acetyl-L-serine + Thiosulfate <=> S-Sulfo-L-cysteine + Acetate (R03132, EC 2.5.1.144). Catalysed by S-sulfo-L-cysteine synthase (O-acetyl-L-serine-dependent): Rmag_0772.
L-Histidinol => L-Histidine. L-Histidinol + 2 NAD+ + H2O <=> L-Histidine + 2 NADH + 2 H+ (R01158, EC 1.1.1.23). Catalysed by histidinol dehydrogenase: Rmag_0602.
L-Leucine <=> 4-Methyl-2-oxopentanoate. L-Leucine + 2-Oxoglutarate <=> 4-Methyl-2-oxopentanoate + L-Glutamate (R01090, EC 2.6.1.42). Catalysed by branched-chain amino acid aminotransferase: Rmag_0584.

This pathway is Biosynthesis of amino acids - Candidatus Ruthia magnifica (Calyptogena magnifica).
KEGG pathway rma01230
Class: Pathway map

## Modules complete in this genome
Valine/isoleucine biosynthesis, pyruvate => valine / 2-oxobutanoate => isoleucine (M00019)
Serine biosynthesis, glycerate-3P => serine (M00020)
Shikimate pathway, phosphoenolpyruvate + erythrose-4P => chorismate (M00022)
Tryptophan biosynthesis, chorismate => tryptophan (M00023)
Histidine biosynthesis, PRPP => histidine (M00026)
Ornithine biosynthesis, glutamate => ornithine (M00028)
Citrate cycle, first carbon oxidation, oxaloacetate => 2-oxoglutarate (M00010)
Glycolysis, core module involving three-carbon compounds (M00002)
PRPP biosynthesis, ribose-5P => PRPP (M00005)
Proline biosynthesis, glutamate => proline (M00015)
Lysine biosynthesis, succinyl-DAP pathway, aspartate => lysine (M00016)
Leucine biosynthesis, 2-oxoisovalerate => 2-oxoisocaproate (M00432)
Arginine biosynthesis, ornithine => arginine (M00844)
